One subsystem of AGORA2 Klebsiella pneumoniae UHKPC22, a genome-scale metabolic model of Klebsiella pneumoniae UHKPC22, version 2.01: 8 reactions and 29 genes.
Reactions are grouped by the subsystem they have in other AGORA2 strains.

reaction | equation | compartment | EC | gene rule | PMID
Aminobutyraldehyde Dehydrogenase | 4-Aminobutanal + H2O + NAD+ => 4-Aminobutanoate + 2 H+ + NADH | cytoplasm | 1.2.1.-, 1.2.1.19, 1.2.1.3 | WP_002915818.1 or WP_002901243.1 or HK38_RS24785 or HK38_RS02535 or WP_004151779.1 or WP_004151810.1 or WP_004151035.1 or WP_004151568.1 or WP_004150814.1 or WP_004152003.1 or HK38_RS01715 or HK38_RS05020 or HK38_RS05040 or HK38_RS18880 or WP_002905425.1 or HK38_RS22485 or WP_002920570.1 or WP_002913227.1 or HK38_RS09195 | -
4-Aminobutyraldehyde:nad[c]+ oxidoreductase | 4-Aminobutanal + H2O + NADP+ <=> 4-Aminobutanoate + 2 H+ + NADPH | cytoplasm | 1.2.1.3 | WP_004151035.1 or WP_004151810.1 or WP_004151779.1 or WP_004151568.1 or HK38_RS01715 or WP_004150814.1 or WP_004152003.1 or WP_002915818.1 or WP_002901243.1 or HK38_RS24785 or HK38_RS02535 | -
Aspartate 1-Decarboxylase | L-aspartate + H+ => beta-alanine + CO2 | cytoplasm | 4.1.1.11, 4.1.1.15 | 1284820.3.253.peg | -
beta-Alanyl-N(pai)-methyl-L-histidine hydrolase | Anserine + H2O <=> 3-Methylhistidine + beta-alanine | cytoplasm | - | WP_004152060.1 | -
N-(D-1-carboxyethyl)-beta-alanine:NAD+ oxidoreductase(beta-alanine-forming) | beta-Alanopine + H2O + NAD+ <=> beta-alanine + H+ + NADH + Pyruvate | cytoplasm | - | WP_002894255.1 or WP_002888320.1 or HK38_RS0127185 or HK38_RS25260 | -
N-Acetyl-beta-alanine amidohydrolase | H2O + N-Acetyl-beta-alanine <=> Acetate + beta-alanine | cytoplasm | - | WP_002894747.1 or HK38_RS13630 | -
beta-Alanyl-CoA cmmonia-lyase | beta-Alanyl-CoA <=> H+ + Ammonium + acryloyl-CoA(4-) | cytoplasm | - | WP_004146283.1 or HK38_RS20270 | -
Beta-Aminopropion Aldehyde:NAD+ Oxidoreductase | beta-Aminopropion aldehyde + H2O + NAD+ => beta-alanine + 2 H+ + NADH | cytoplasm | - | HK38_RS24785 or HK38_RS02535 or WP_002915818.1 or WP_002901243.1 or WP_004151568.1 or WP_004152003.1 or WP_004150814.1 or HK38_RS01715 or WP_004151779.1 or WP_004151810.1 or WP_004151035.1 or HK38_RS09195 | -

Genes: WP_002915818.1, WP_002901243.1, HK38_RS24785, HK38_RS02535, WP_004151779.1, WP_004151810.1, WP_004151035.1, WP_004151568.1, WP_004150814.1, WP_004152003.1, HK38_RS01715, HK38_RS05020, HK38_RS05040, HK38_RS18880, WP_002905425.1, HK38_RS22485, WP_002920570.1, WP_002913227.1, HK38_RS09195, 1284820.3.253.peg, WP_004146283.1, HK38_RS20270, WP_004152060.1, WP_002894255.1, WP_002888320.1, HK38_RS0127185, HK38_RS25260, WP_002894747.1, HK38_RS13630

Subsystem: Beta-alanine metabolism